AGORA2 Escherichia coli DEC2E: Peptide metabolism
Organism: Escherichia coli DEC2E
18 reactions and 10 genes.

reaction | equation | compartment | EC | gene rule | PMID
Hydrolysis of L-alanyl-L-aspartate | L-alanyl-L-aspartate + H2O <=> L-alanine + L-aspartate | cytosol | 3.4.11.23 | (BD19_RS22750 or WP_001018194.1) or BD19_RS00795 or BD19_RS11295 or BD19_RS18830 or BD19_RS22305 or BD19_RS19485 or (BD19_RS10600 or WP_000133524.1) or (BD19_RS00670 or BD19_RS19485) | -
Hydrolysis of L-alanyl-L-glutamine | L-alanyl-L-glutamine + H2O <=> L-alanine + L-glutamine | cytosol | 3.4.11.23 | (WP_001018194.1 or BD19_RS22750) or BD19_RS00795 or BD19_RS11295 or BD19_RS18830 or BD19_RS22305 or BD19_RS19485 or (BD19_RS10600 or WP_000133524.1) or (BD19_RS19485 or BD19_RS00670) | -
Hydrolysis of L-alanyl-L-glutamate | L-alanyl-L-glutamate + H2O <=> L-alanine + L-glutamate | cytosol | 3.4.11.23 | (BD19_RS22750 or WP_001018194.1) or BD19_RS00795 or BD19_RS11295 or BD19_RS18830 or BD19_RS22305 or BD19_RS19485 or (BD19_RS10600 or WP_000133524.1) or (BD19_RS00670 or BD19_RS19485) | -
Hydrolysis of L-alanylglycine | L-alanylglycine + H2O <=> L-alanine + Glycine | cytosol | 3.4.11.23 | (BD19_RS22750 or WP_001018194.1) or BD19_RS00795 or BD19_RS11295 or BD19_RS18830 or BD19_RS22305 or BD19_RS19485 or (BD19_RS10600 or WP_000133524.1) or (BD19_RS00670 or BD19_RS19485) | -
Hydrolysis of L-alanyl-L-histidine | L-alanyl-L-histidine + H2O <=> L-alanine + L-histidine | cytosol | 3.4.11.23 | (WP_001018194.1 or BD19_RS22750) or BD19_RS00795 or BD19_RS11295 or BD19_RS18830 or BD19_RS22305 or BD19_RS19485 or (WP_000133524.1 or BD19_RS10600) or (BD19_RS19485 or BD19_RS00670) | -
Hydrolysis of L-alanyl-L-leucine | L-alanyl-L-leucine + H2O <=> L-alanine + L-leucine | cytosol | 3.4.11.23 | (BD19_RS22750 or WP_001018194.1) or BD19_RS00795 or BD19_RS11295 or BD19_RS18830 or BD19_RS22305 or BD19_RS19485 or (BD19_RS10600 or WP_000133524.1) or (BD19_RS00670 or BD19_RS19485) | -
Hydrolysis of L-alanyl-L-threonine | L-alanyl-L-threonine + H2O <=> L-alanine + L-threonine | cytosol | 3.4.11.23 | (BD19_RS22750 or WP_001018194.1) or BD19_RS00795 or BD19_RS11295 or BD19_RS18830 or BD19_RS22305 or BD19_RS19485 or (WP_000133524.1 or BD19_RS10600) or (BD19_RS00670 or BD19_RS19485) | -
Hydrolysis of L-methionyl-L-alanine | H2O + L-methionyl-L-alanine <=> L-alanine + L-methionine | cytosol | 3.4.11.23 | (BD19_RS22750 or WP_001018194.1) or BD19_RS00795 or BD19_RS11295 or BD19_RS18830 or BD19_RS22305 or BD19_RS19485 or (WP_000133524.1 or BD19_RS10600) or (BD19_RS00670 or BD19_RS19485) | -
Hydrolysis of Glycyl-L-methionine | Glycyl-L-methionine + H2O <=> Glycine + L-methionine | cytosol | 3.4.11.23 | (BD19_RS22750 or WP_001018194.1) or BD19_RS00795 or BD19_RS11295 or BD19_RS18830 or BD19_RS22305 or BD19_RS19485 or (BD19_RS10600 or WP_000133524.1) or (BD19_RS00670 or BD19_RS19485) | -
Hydrolysis of Glycyl-L-asparagine | Glycyl-L-asparagine + H2O <=> L-asparagine + Glycine | cytosol | 3.4.11.23 | (WP_001018194.1 or BD19_RS22750) or BD19_RS00795 or BD19_RS11295 or BD19_RS18830 or BD19_RS22305 or BD19_RS19485 or (BD19_RS10600 or WP_000133524.1) or (BD19_RS19485 or BD19_RS00670) | -
Hydrolysis of Glycyl-L-aspartate | Glycyl-L-aspartate + H2O <=> L-aspartate + Glycine | cytosol | 3.4.11.23 | (BD19_RS22750 or WP_001018194.1) or BD19_RS00795 or BD19_RS11295 or BD19_RS18830 or BD19_RS22305 or BD19_RS19485 or (WP_000133524.1 or BD19_RS10600) or (BD19_RS00670 or BD19_RS19485) | -
Hydrolysis of Glycyl-L-glutamine | Glycyl-L-glutamine + H2O <=> L-glutamine + Glycine | cytosol | 3.4.11.23 | (WP_001018194.1 or BD19_RS22750) or BD19_RS00795 or BD19_RS11295 or BD19_RS18830 or BD19_RS22305 or BD19_RS19485 or (WP_000133524.1 or BD19_RS10600) or (BD19_RS19485 or BD19_RS00670) | -
Hydrolysis of Glycyl-L-glutamate | Glycyl-L-glutamate + H2O <=> L-glutamate + Glycine | cytosol | 3.4.11.23 | (WP_001018194.1 or BD19_RS22750) or BD19_RS00795 or BD19_RS11295 or BD19_RS18830 or BD19_RS22305 or BD19_RS19485 or (WP_000133524.1 or BD19_RS10600) or (BD19_RS00670 or BD19_RS19485) | -
Hydrolysis of Glycylleucine | Glycylleucine + H2O <=> Glycine + L-leucine | cytosol | 3.4.11.2 | (BD19_RS22750 or WP_001018194.1) or BD19_RS00795 or BD19_RS11295 or BD19_RS18830 or BD19_RS22305 or BD19_RS19485 or (WP_000133524.1 or BD19_RS10600) or (BD19_RS00670 or BD19_RS19485) | -
Hydrolysis of Glycylphenylalanine | Glycylphenylalanine + H2O <=> Glycine + L-phenylalanine | cytosol | 3.4.11.2 | (BD19_RS22750 or WP_001018194.1) or BD19_RS00795 or BD19_RS11295 or BD19_RS18830 or BD19_RS22305 or BD19_RS19485 or (WP_000133524.1 or BD19_RS10600) or (BD19_RS00670 or BD19_RS19485) | -
Hydrolysis of Prolylglycine | Glycylproline + H2O <=> Glycine + L-proline | cytosol | 3.4.13.18 | (WP_001018194.1 or BD19_RS22750) or BD19_RS00795 or BD19_RS11295 or BD19_RS18830 or BD19_RS22305 or BD19_RS19485 or (BD19_RS10600 or WP_000133524.1) or (BD19_RS19485 or BD19_RS00670) | -
Hydrolysis of Glycyl-L-tyrosine | Glycyl-L-tyrosine + H2O <=> Glycine + L-tyrosine | cytosol | 3.4.11.23 | (WP_001018194.1 or BD19_RS22750) or BD19_RS00795 or BD19_RS11295 or BD19_RS18830 or BD19_RS22305 or BD19_RS19485 or (BD19_RS10600 or WP_000133524.1) or (BD19_RS19485 or BD19_RS00670) | -
Gly-Cys aminopeptidase | Gly-Cys + H2O => L-cysteine + Glycine | cytosol | - | (WP_001018194.1 or BD19_RS22750) or BD19_RS00795 or BD19_RS11295 or BD19_RS18830 or BD19_RS22305 or BD19_RS19485 or (BD19_RS10600 or WP_000133524.1) or (BD19_RS19485 or BD19_RS00670) | -